AGORA2 Klebsiella pneumoniae 646 1568: Sphingolipid metabolism
Organism: Klebsiella pneumoniae 646 1568
12 reactions and 13 genes.
Reactions are grouped by the subsystem they have in other AGORA2 strains.

1. N-Acetyl-D-galactosaminyl-(N-acetylneuraminyl)-D-galactosyl-D-glucosylceramide Hydrolase (AGAGGCERH)
   N-Acetyl-D-galactosaminyl-1,4-beta-N-acetylneuraminyl-2,3-alpha-D- galactosyl-1,4-beta-D-glucosylceramide + H2O <=> N-acetylneuraminate + GA2  (cytoplasm)
   Genes: J054_RS00615 or J054_RS08555 or WP_004151964.1 or WP_002912825.1 or J054_RS07705

2. (N-Acetylneuraminyl)-D-galactosyl-D-glucosylceramide hydrolase (DGALGCH)
   beta-D-Galactosyl-1,4-beta-D-glucosylceramide + N-acetylneuraminate <=> alpha-N-acetylneuraminosyl-(2->3)-beta-D-galactosyl-(1->4)-beta-D-glucosylceramide(1-) + H2O  (cytoplasm)
   Genes: J054_RS00615 or J054_RS08555 or WP_002912825.1 or WP_004151964.1 or J054_RS07705

3. beta-D-Galactosyl-1,4-beta-D-glucosylceramide galactohydrolase (BGBGCGH)
   beta-D-Galactosyl-1,4-beta-D-glucosylceramide + H2O <=> D-Galactose + D-glucosyl-N-acylsphingosine  (cytoplasm)
   Genes: J054_RS19380 or WP_002892001.1 or J054_RS18340

4. beta-D-Galactosyl-1,4-beta-D-glucosylceramide galactohydrolase (BGSLGCGH)
   beta-D-Galactosyl-1,4-beta-D-glucosylceramide + H2O <=> beta D-Galactose + D-glucosyl-N-acylsphingosine  (cytoplasm)
   Genes: J054_RS19380 or J054_RS18340 or WP_002892001.1

5. Phosphatidate Phosphatase (HMR_0767), EC 3.1.3.4
   ceramide 1-phosphate(2-) + H2O => N-acylsphingosine + phosphate  (cytoplasm)
   Genes: WP_002911505.1

6. Sphingomyelin Synthase (Homo Sapiens) (SMS)
   N-acylsphingosine + Phosphatidylcholine => diglyceride + sphingomyelin betaine  (cytoplasm)
   Genes: WP_002921035.1

7. Sphingomyelin Phosphodiesterase (HMR_0795), EC 3.1.4.12
   H2O + sphingomyelin betaine => choline phosphate(1-) + N-acylsphingosine + H+  (cytoplasm)
   Genes: J054_RS13080 or WP_002886704.1

8. S-Adenosyl-L-Methionine:Phosphodimethylethanolamine N-Methyltransferase (r0789), EC 2.1.1.103
   Phosphodimethylethanolamine + S-Adenosyl-L-methionine <=> S-Adenosyl-L-homocysteine + choline phosphate(1-)  (cytoplasm)
   Genes: WP_004150429.1

9. S-Adenosyl-L-Methionine:Methylethanolamine Phosphate N-Methyltransferase (r0788), EC 2.1.1.103
   N-methylethanolaminium phosphate(1-) + S-Adenosyl-L-methionine <=> Phosphodimethylethanolamine + S-Adenosyl-L-homocysteine + 2 H+  (cytoplasm)
   Genes: WP_004150429.1

10. Phosphatidate Phosphatase (HMR_0775), EC 3.1.3.4
   H2O + sphingosine 1-phosphate(1-) => phosphate + sphingosine(1+)  (cytoplasm)
   Genes: WP_002911505.1

11. Sialidase, Cytosol (Neu2) (NEU21)
   N-acetylneuraminosyl-D-galactosyl-N-acetyl-D-galactosaminyl-(N-acetylneuraminosyl)-D-galactosyl-D-glucosylceramide dianion + H2O => N-acetylneuraminate + ganglioside GM1  (cytoplasm)
   Genes: J054_RS07705 or WP_004151964.1 or WP_002912825.1 or J054_RS00615 or J054_RS08555

12. 3-Sn-Phosphatidate Phosphohydrolase Sphingolipid Metabolism (r0787), EC 3.1.3.4
   H2O + (2S,3R)-2-azaniumyl-3-hydroxyoctadecyl phosphate => phosphate + sphinganine(1+)  (cytoplasm)
   Genes: WP_002911505.1

Genes: J054_RS00615, J054_RS08555, WP_004151964.1, WP_002912825.1, J054_RS07705, J054_RS19380, WP_002892001.1, J054_RS18340, WP_002911505.1, J054_RS13080, WP_002886704.1, WP_002921035.1, WP_004150429.1